One subsystem of AGORA2 Klebsiella pneumoniae JH1, a genome-scale metabolic model of Klebsiella pneumoniae JH1, version 2.01: 69 reactions and 57 genes.
Reactions are grouped by the subsystem they have in other AGORA2 strains.

reaction | equation | compartment | EC | gene rule | PMID
Atrazine: acetone transferase | 2 Atrazine + O2 <-> 2 Acetone + 2 Deisopropylatrazine | cytoplasm | - | WP_004151219.1 | -
Deethylatrazine monooxygenase | 2 Deethylatrazine + O2 <-> 2 Acetone + 2 Deisopropyldeethylatrazine | cytoplasm | - | WP_004151219.1 | -
Deisopropylatrazine monooxygenase | 2 Deisopropylatrazine + O2 <-> 2 Acetaldehyde + 2 Deisopropyldeethylatrazine | cytoplasm | - | WP_004151219.1 | -
Atrazine: Deethylatrazine methyltransferase | 2 Atrazine + O2 <-> 2 Acetaldehyde + 2 Deethylatrazine | cytoplasm | - | WP_004151219.1 | -
fluoroacetaldehyde:L-threonine aldehydetransferase | Fluoroacetaldehyde + L-threonine <-> 4-Fluoro-L-threonine + Acetaldehyde | cytoplasm | - | WP_004149616.1 | -
alcophosphamide:NAD+ oxidoreductase | Aldophosphamide + proton + Nicotinamide adenine dinucleotide - reduced <-> Alcophosphamide + Nicotinamide adenine dinucleotide | cytoplasm | - | WP_004178400.1 or WP_019704343.1 or JH1_RS0110405 or JH1_RS0115865 or JH1_RS0120635 or JH1_RS0111480 or JH1_RS0121045 or JH1_RS0122110 or WP_004183982.1 or WP_004183695.1 or WP_004151585.1 or WP_004188256.1 or WP_009307654.1 or JH1_RS01000000127950 | -
2-carboxybenzaldehyde dehydrogenase | Water + Nicotinamide adenine dinucleotide + o-Formylbenzoic acid <-> 2 proton + Nicotinamide adenine dinucleotide - reduced + Phthalate | cytoplasm | - | WP_002920570.1 or JH1_RS0119810 or JH1_RS0111090 or WP_004184128.1 or WP_004185001.1 | -
2-Hydroxy-6-oxo-6-(2-carboxyphenyl)-hexa-2,4-dienoate hydrolase | 2-Hydroxy-6-oxo-6-(2-carboxyphenyl)-hexa-2,4-dienoate + Water <-> proton + 2-Oxopent-4-enoate + Phthalate | cytoplasm | - | JH1_RS0103500 | -
2-Hydroxy-6-oxo-(2-aminophenyl)-hexa-2,4-dienoate benzoylhydrolase | 2-Hydroxy-6-oxo-(2-aminophenyl)-hexa-2,4-dienoate + Water <-> anthranilate + proton + 2-Oxopent-4-enoate | cytoplasm | - | JH1_RS0103500 | -
2-Hydroxy-6-oxo-octa-2,4-dienoate acylhydrolase | 2-Hydroxy-6-oxo-octa-2,4-dienoate + Water <-> proton + 2-Oxopent-4-enoate + Propionate | cytoplasm | - | JH1_RS0103500 | -
Cyclohexylamine:oxygen oxidoreductase (deaminating) | Cyclohexylamine + Water + O2 -> Cyclohexanone + Hydrogen peroxide + Ammonium | cytoplasm | - | JH1_RS0108545 or WP_004144357.1 | -
(1-Hydroxycyclohexan-1-yl)acetyl-CoA cyclohexanone-lyase | (1-Hydroxycyclohexan-1-yl)acetyl-CoA <-> Acetyl-CoA + Cyclohexanone + proton | cytoplasm | - | JH1_RS0122515 or WP_004184400.1 | -
Cyclohexane Reductase (NADH) | Cyclohexane + proton + Nicotinamide adenine dinucleotide - reduced + O2 -> Cyclohexanol + Water + Nicotinamide adenine dinucleotide | cytoplasm | - | WP_004151219.1 | -
Chlorobenzene Reductase | proton + Monochlorobenzene + Nicotinamide adenine dinucleotide - reduced + O2 -> 3-Chloro-cis-1,2-dihydroxycyclohexa-3,5-diene + Nicotinamide adenine dinucleotide | cytoplasm | - | JH1_RS0114215 | -
cis-3-Chloro-2-propene-1-ol:NAD+ oxidoreductase | cis-3-Chloro-2-propene-1-ol + Nicotinamide adenine dinucleotide <-> cis-3-Chloroallyl aldehyde + proton + Nicotinamide adenine dinucleotide - reduced | cytoplasm | - | WP_009307654.1 or JH1_RS01000000127950 or WP_004151585.1 or WP_004188256.1 or WP_004183695.1 or JH1_RS0121045 or WP_004183982.1 or JH1_RS0122110 or JH1_RS0120635 or WP_019704343.1 or JH1_RS0115865 or JH1_RS0110405 or JH1_RS0111480 or WP_004178400.1 | -
Cephalosporin-C acetylhdrolase | Cephalosporin C + Water <-> Acetate + Deacetylcephalosporin C + proton | cytoplasm | - | WP_002883417.1 | -
9H-carbazole,NADH:oxygen oxidoreductase (2,3-hydroxylating) | Carbazole + proton + Nicotinamide adenine dinucleotide - reduced + O2 -> 2-Aminobiphenyl-2,3-diol + Nicotinamide adenine dinucleotide | cytoplasm | - | JH1_RS0114215 | -
Dibenzo-p-dioxin Reductase | Dibenzo-p-dioxin + Nicotinamide adenine dinucleotide - reduced + O2 -> Nicotinamide adenine dinucleotide + 2,2,3-Trihydroxydiphenylether | cytoplasm | - | JH1_RS0114215 | -
Malonyl-CoA:3,4-dichloroaniline N-malonyltransferase | 3,4-Dichloroaniline + Malonyl-CoA <-> N-(3,4-Dichlorophenyl)-malonamate + Coenzyme A | cytoplasm | - | WP_004184197.1 or JH1_RS0111635 | -
1,4-Dichlorobenzene Reductase | 1,4-Dichlorobenzene + proton + Nicotinamide adenine dinucleotide - reduced + O2 -> 3,6-Dichloro-cis-1,2-dihydroxycyclohexa-3,5-diene + Nicotinamide adenine dinucleotide | cytoplasm | - | JH1_RS0114215 | -
Dichloromethane chloride-lyase (chloride-hydrolysing) | Dichloromethane + Water <-> 2 Hydrochloric Acid + formaldehyde | cytoplasm | - | JH1_RS0113635 or WP_002883383.1 or JH1_RS0116345 | -
formaldehyde:NAD+ oxidoreductase (mycothiol-formylating) | formaldehyde + Mycothiol + Nicotinamide adenine dinucleotide <-> proton + Nicotinamide adenine dinucleotide - reduced + S-Formylmycothiol | cytoplasm | - | JH1_RS0111090 or WP_002920570.1 or JH1_RS0119810 or WP_004184128.1 or WP_004185001.1 | -
5,6-dihydro-5-fluorouracil amidohydrolase | 5,6-Dihydro-5-fluorouracil + Water <-> alpha-Fluoro-beta-ureidopropionic acid + proton | cytoplasm | - | JH1_RS0106660 or JH1_RS0110250 | -
Dibenzofuran Reductase | Dibenzofuran + proton + Nicotinamide adenine dinucleotide - reduced + O2 -> Nicotinamide adenine dinucleotide + 2,2,3-Trihydroxybiphenyl | cytoplasm | - | JH1_RS0114215 | -
5-deoxy-5-fluorocytidine aminohydrolase | 5-Deoxy-5-fluorocytidine + Water + proton <-> 5-Deoxy-5-fluorouridine + Ammonium | cytoplasm | - | JH1_RS0101220 | -
2,5-Dioxopiperazine amidohydrolase | 2,5-Dioxopiperazine + Water <-> Glycylglycine | cytoplasm | - | WP_004184023.1 | -
Ethylbenzene Reductase | Ethylbenzene + proton + Nicotinamide adenine dinucleotide - reduced + O2 -> cis-1,2-Dihydro-3-ethylcatechol + Nicotinamide adenine dinucleotide | cytoplasm | - | JH1_RS0114215 | -
Fluorobenzene Reductase: NADPH | Fluorobenzene + proton + Nicotinamide adenine dinucleotide - reduced + O2 -> 1-Fluorocyclohexadiene-cis,cis-1,2-diol + Nicotinamide adenine dinucleotide | cytoplasm | - | JH1_RS0114215 | -
Fluorobenzene Reductase: NADH | Fluorobenzene + proton + Nicotinamide adenine dinucleotide - reduced + O2 -> 4-Fluorocyclohexadiene-cis,cis-1,2-diol + Nicotinamide adenine dinucleotide | cytoplasm | - | JH1_RS0114215 | -
4-formylbenzenesulfonate:NAD+ oxidoreductase | 4-Sulfobenzaldehyde + Water + Nicotinamide adenine dinucleotide <-> 4-Sulfobenzoate + 2 proton + Nicotinamide adenine dinucleotide - reduced | cytoplasm | - | WP_004184238.1 | -
ATP:5-fluorodeoxyuridine 5-phosphotransferase | 5-Fluorodeoxyuridine + ATP <-> 5-Fluorodeoxyuridine monophosphate + ADP | cytoplasm | - | WP_002915158.1 | -
fluorene,NADH:oxygen oxidoreductase | Diphenylenemethane + proton + Nicotinamide adenine dinucleotide - reduced + O2 -> Diphenylene carbinol + Water + Nicotinamide adenine dinucleotide | cytoplasm | - | JH1_RS0114215 | -
ATP:5-fluorouridine 5-phosphotransferase | 5-Fluorouridine + ATP <-> 5-Fluorouridine monophosphate + ADP | cytoplasm | - | WP_019704165.1 or JH1_RS0103620 | -
5-fluorouridine monophosphate:diphosphate phospho-alpha-D-ribosyl-transferase | 5-Fluorouracil + proton + 5-Phospho-alpha-D-ribose 1-diphosphate <-> 5-Fluorouridine monophosphate + Diphosphate | cytoplasm | - | JH1_RS0109535 or WP_002913213.1 | -
ATP:guanidinoethyyl-methyl-phosphate phosphotransferase | ATP + Guanidinoethyl methyl phosphate <-> ADP + proton + N-Phosphoguanidinoethyl methyl phosphate | cytoplasm | - | JH1_RS0108905 | -
4-Hydroxybenzoylformate carboxy-lyase | 4-Hydroxybenzoylformate + proton <-> 4-Hydroxybenzaldehyde (iJN746) + Carbon dioxide | cytoplasm | - | JH1_RS0114225 or JH1_RS0118360 | -
Trichloroethanol:NAD+ Oxidoreductase | Chloral Hydrate + proton + Nicotinamide adenine dinucleotide - reduced -> Trichloroethanol + Water + Nicotinamide adenine dinucleotide | cytoplasm | 1.1.1.1 | JH1_RS0111480 or WP_019704343.1 or JH1_RS0115865 or JH1_RS0120635 or JH1_RS0110405 or WP_004178400.1 or WP_004151585.1 or WP_004188256.1 or WP_004183695.1 or JH1_RS0122110 or WP_004183982.1 or JH1_RS0121045 or WP_009307654.1 or JH1_RS01000000127950 | -
4-Hydroxymethylsalicylaldehyde: NAD+ Oxidoreductase | 2-Hydroxy-4-hydroxymethyl-benzaldehyde + Water + Nicotinamide adenine dinucleotide <-> 4-Hydroxymethylsalicylate + 2 proton + Nicotinamide adenine dinucleotide - reduced | cytoplasm | - | WP_004185001.1 or WP_004184128.1 or JH1_RS0119810 or WP_002920570.1 or JH1_RS0111090 | -
1-Hydroxy-2-naphthaldehyde: NAD+ Oxidoreductase | 1-Hydroxy-2-naphthaldehyde + Water + Nicotinamide adenine dinucleotide <-> 1-Hydroxy-2-naphthoate + 2 proton + Nicotinamide adenine dinucleotide - reduced | cytoplasm | - | JH1_RS0111090 or WP_002920570.1 or JH1_RS0119810 or WP_004184128.1 or WP_004185001.1 | -
2-hydroxy-6-oxocyclohexane-1-carbonyl-CoA hydrolase (decyclizing) | 6-Oxo-2-hydroxycyclohexane-1-carboxyl-CoA + Water <-> 3-Hydroxypimelyl-CoA + proton | cytoplasm | - | JH1_RS0106515 or WP_004151123.1 | -
6-oxocyclohex-1-ene-1-carbonyl-CoA hydrolase (decyclizing) | 6-Ketoxycyclohex-1-ene-1-carboxyl-CoA + 2 Water <-> 3-Hydroxypimelyl-CoA + proton | cytoplasm | - | JH1_RS0103500 | -
4-hydroxy-5-phenyltetrahydro-1,3-oxazin-2-one:NAD+ oxidoreductase | 4-Hydroxy-5-phenyltetrahydro-1,3-oxazin-2-one + Nicotinamide adenine dinucleotide <-> 5-Phenyl-1,3-oxazinane-2,4-dione + proton + Nicotinamide adenine dinucleotide - reduced | cytoplasm | - | WP_004151585.1 or WP_004183695.1 or WP_004188256.1 or JH1_RS0121045 or JH1_RS0122110 or WP_004183982.1 or WP_019704343.1 or JH1_RS0120635 or JH1_RS0115865 or JH1_RS0111480 or JH1_RS0110405 or WP_004178400.1 or WP_009307654.1 or JH1_RS01000000127950 | -
3-Isopropylbut-3-enoyl-CoA thioesterase | 3-Isopropylbut-3-enoyl-CoA + Water <-> 3-Isopropylbut-3-enoic acid + Coenzyme A + 2 proton | cytoplasm | - | JH1_RS0106515 or WP_004151123.1 | -
4-isopropylbenzoate:oxygen 2,3-oxidoreductase | proton + Nicotinamide adenine dinucleotide - reduced + O2 + p-Cumate -> cis-2,3-Dihydroxy-2,3-dihydro-p-cumate + Nicotinamide adenine dinucleotide | cytoplasm | - | JH1_RS0114215 | -
4-Isopropenyl-2-oxy-cyclohexanecarboxyl-CoA Hydrolase | 4-Isopropenyl-2-ketocyclohexane-1-carboxyl-CoA + Water <-> 3-Isopropenylpimelyl-CoA + proton | cytoplasm | - | JH1_RS0103500 | -
2-Ketocyclohexane-1-carboxyl-CoA Hydrolase | 2-Oxocyclohexane-1-carbonyl-CoA + Water <-> 2 proton + Pimeloyl-CoA | cytoplasm | - | WP_004151123.1 or JH1_RS0106515 | -
ATP:5-methyldeoxycytidine-5-phosphate phosphotransferase | ATP + Deoxy-5-methylcytidylate <-> 5-Methyldeoxycytidine diphosphate + ADP | cytoplasm | - | WP_002889306.1 | -
3-Methylsalicylaldehyde: NAD+ Oxidoreductase | Water + 2-Hydroxy-3-methylbenzaldehyde + Nicotinamide adenine dinucleotide <-> 3-Methylsalicylate + 2 proton + Nicotinamide adenine dinucleotide - reduced | cytoplasm | - | JH1_RS0119810 or WP_002920570.1 or JH1_RS0111090 or WP_004184128.1 or WP_004185001.1 | -
narbomycin,reduced ferredoxin:oxygen oxidoreductase (pikromycin-forming) | proton + Nicotinamide adenine dinucleotide phosphate - reduced + Narbomycin + O2 -> Water + Nicotinamide adenine dinucleotide phosphate + Pikromycin | cytoplasm | - | WP_004182872.1 | -
1-Naphthaldehyde: NAD+ Oxidoreductase | 1-Naphthaldehyde + Water + Nicotinamide adenine dinucleotide <-> alpha-Naphthoic acid + 2 proton + Nicotinamide adenine dinucleotide - reduced | cytoplasm | - | JH1_RS0111090 or JH1_RS0119810 or WP_002920570.1 or WP_004185001.1 or WP_004184128.1 | -
1-Naphthoate Reductase | alpha-Naphthoic acid + proton + Nicotinamide adenine dinucleotide - reduced + O2 -> cis-1,2-Dihydroxy-1,2-dihydro-8-carboxynaphthalene + Nicotinamide adenine dinucleotide | cytoplasm | - | JH1_RS0114215 | -
2-Naphthaldehyde: NAD+ Oxidoreductase | 2-Naphthaldehyde + Water + Nicotinamide adenine dinucleotide <-> beta-Naphthoic acid + 2 proton + Nicotinamide adenine dinucleotide - reduced | cytoplasm | - | JH1_RS0111090 or WP_002920570.1 or JH1_RS0119810 or WP_004185001.1 or WP_004184128.1 | -
6-Oxo-2-hydroxy-7-(4-chlorophenyl)-3,8,8-trichloroocta-2E,4E,7E-trienoate hydrolase | 6-Oxo-2-hydroxy-7-(4-chlorophenyl)-3,8,8-trichloroocta-2E,4E,7E- trienoate + Water <-> 2-(4-Chlorophenyl)-3,3-dichloropropenoate + proton + 2-Hydroxy-3-chloropenta-2,4-dienoate | cytoplasm | - | JH1_RS0103500 | -
o-Toluate Reductase | 2-Methylbenzoic acid + proton + Nicotinamide adenine dinucleotide - reduced + O2 -> 1,2-Dihydroxy-6-methylcyclohexa-3,5-dienecarboxylate + Nicotinamide adenine dinucleotide | cytoplasm | - | JH1_RS0114215 | -
Penicillin hydrolase | Water + Penicillin <-> proton + Penicilloic acid | cytoplasm | - | JH1_RS0106660 or JH1_RS0110250 | -
Pentanamide amidohydrolase | Water + Pentanamide <-> Valeric Acid + Ammonium | cytoplasm | - | WP_004181711.1 | -
Penicillin G Hydrolase | Water + Penicillin G -> Benzylpenicilloic acid + proton | cytoplasm | - | JH1_RS0106660 or JH1_RS0110250 | -
Paraoxon Hydrolase | Water + Paraoxon <-> 4-nitrophenolate + Diethylphosphoric acid + proton | cytoplasm | - | JH1_RS0123305 or WP_004186248.1 | -
Parathion Hydrolase | Water + Parathion <-> 4-nitrophenolate + Diethylthiophosphoric acid + proton | cytoplasm | - | JH1_RS0123305 or WP_004186248.1 | -
2-phenyl-1,3-propanediol monocarbamate:NAD+ oxidoreductase | 2-Phenyl-1,3-propanediol monocarbamate + Nicotinamide adenine dinucleotide <-> 3-Carbamoyl-2-phenylpropionaldehyde + proton + Nicotinamide adenine dinucleotide - reduced | cytoplasm | - | JH1_RS01000000127950 or WP_009307654.1 or JH1_RS0121045 or WP_004183982.1 or JH1_RS0122110 or WP_004188256.1 or WP_004151585.1 or WP_004183695.1 or WP_004178400.1 or WP_019704343.1 or JH1_RS0120635 or JH1_RS0115865 or JH1_RS0111480 or JH1_RS0110405 | -
Styrene-oxide isomerase | Styrene oxide <-> phenylacetaldehyde | cytoplasm | - | WP_002915711.1 | -
Styrene Reductase | proton + Nicotinamide adenine dinucleotide - reduced + O2 + Styrene -> Nicotinamide adenine dinucleotide + Styrene cis-glycol | cytoplasm | - | JH1_RS0114215 | -
1,2,4-Trichlorobenzene Reductase | proton + Nicotinamide adenine dinucleotide - reduced + O2 + Trichlorobenzene A -> Nicotinamide adenine dinucleotide + 3,4,6-Trichloro-cis-1,2-dihydroxycyclohexa-3,5-diene | cytoplasm | - | JH1_RS0114215 | -
trans-3-Chloro-2-propene-1-ol:NAD+ oxidoreductase | Nicotinamide adenine dinucleotide + trans-3-Chloro-2-propene-1-ol <-> proton + Nicotinamide adenine dinucleotide - reduced + trans-3-Chloroallyl aldehyde | cytoplasm | - | WP_009307654.1 or JH1_RS01000000127950 or WP_004151585.1 or WP_004188256.1 or WP_004183695.1 or JH1_RS0121045 or JH1_RS0122110 or WP_004183982.1 or WP_019704343.1 or JH1_RS0111480 or JH1_RS0120635 or JH1_RS0110405 or JH1_RS0115865 or WP_004178400.1 | -
toluene, ferredoxin:oxygen oxidoreductase | Hydroxymethylbenzene|Phenylcarbinol|Phenylmethanol|Benzenemethanol|alpha-Hydroxytoluene|Benzyl alcohol + Oxidized ferredoxin + Water <-> Reduced ferredoxin + O2 + Toluene | cytoplasm | - | WP_004151219.1 | -
6-thioinosine 5-monophosphate:NAD+ oxidoreductase | 6-Thioinosine 5-monophosphate + Water + Nicotinamide adenine dinucleotide <-> 6-Thioxanthine 5-monophosphate + proton + Nicotinamide adenine dinucleotide - reduced | cytoplasm | - | WP_004151980.1 | -
toluene-4-sulfonate,NADH:oxygen oxidoreductase (3,4-hydroxylating, sulfite-forming) | Nicotinamide adenine dinucleotide - reduced + O2 + Toluene-4-sulfonate -> 4-Methylcatechol + Nicotinamide adenine dinucleotide + Sulfite | cytoplasm | - | JH1_RS0114215 | -
Toluate Reductase | proton + Nicotinamide adenine dinucleotide phosphate - reduced + O2 + Toluate -> cis-1,2-Dihydroxy-4-methylcyclohexa-3,5-diene-1-carboxylate + Nicotinamide adenine dinucleotide phosphate | cytoplasm | - | JH1_RS0114215 | -
ATP:viomycin O-phosphotransferase | ATP + Viomycin <-> ADP + proton + O-Phosphoviomycin | cytoplasm | - | JH1_RS0115030 or WP_002884819.1 | -

Subsystem: Xenobiotics metabolism